Nucleotide interconversion in Enterococcus faecium 109 A1
Subsystem of AGORA2 Enterococcus faecium 109 A1, a genome-scale metabolic model of Enterococcus faecium 109 A1, version 2.01. It holds 57 reactions and 31 genes.

reaction | equation | compartment | EC | gene rule | PMID
Adenylate Kinase | AMP + ATP <=> 2 ADP | cytosol | 2.7.4.3 | 1157416.3.89_17.peg | -
Adentylate Kinase (GTP) | AMP + GTP <=> ADP + GDP | cytosol | 2.7.4.10, 2.7.4.4 | 1157416.3.89_17.peg | -
Adenylate Cyclase | ATP => 3,5-cyclic AMP(1-) + Diphosphate | cytosol | 4.6.1.1 | SCW_RS05440 or SCW_RS05440 | -
ADPribose Diphosphatase | ADPribose + H2O => AMP + 2 H+ + alpha-D-Ribose 5-phosphate | cytosol | 3.6.1.13 | SCW_RS13240 | -
3, 5-Bisphosphate Nucleotidase | H2O + adenosine 3,5-bismonophosphate(4-) => AMP + phosphate | cytosol | 3.1.3.7, 3.1.3.97 | - | -
ATPcytidine 5-Phosphotransferase | ATP + Cytidine => ADP + CMP + H+ | cytosol | 2.7.1.213, 2.7.1.48 | SCW_RS04110 | -
cytidine kinase (GTP) | Cytidine + GTP => CMP + GDP + H+ | cytosol | 2.7.1.213, 2.7.1.48 | SCW_RS04110 | -
Cytidylate Kinase (CMP) | ATP + CMP <=> ADP + CDP | cytosol | 2.7.4.14, 2.7.4.25 | SCW_RS08045 | -
adenylate kinase (CTP) | AMP + CTP <=> ADP + CDP | cytosol | - | 1157416.3.89_17.peg | -
Nucleoside-Diphosphate Kinase (ATP:CDP) | ATP + CDP <=> ADP + CTP | cytosol | 2.7.4.6 | SCW_RS12745 | -
ribonucleoside-triphosphate reductase (CTP) | CTP + Reduced thioredoxin => dCTP + H2O + Oxidized thioredoxin | cytosol | 1.17.4.2 | SCW_RS14455 | -
adenylate kinase (dCTP) | AMP + dCTP <=> ADP + dCDP | cytosol | - | 1157416.3.89_17.peg | -
Cytidylate Kinase (dCMP) | ATP + dCMP <=> ADP + dCDP | cytosol | 2.7.4.13, 2.7.4.14, 2.7.4.25 | SCW_RS08045 | -
Nucleoside-Diphosphate Kinase (ATP:dCDP) | ATP + dCDP <=> ADP + dCTP | cytosol | 2.7.4.6 | SCW_RS12745 | -
Ribonucleoside-Diphosphate Reductase (CDP) | CDP + Reduced thioredoxin => dCDP + H2O + Oxidized thioredoxin | cytosol | 1.17.4.1 | SCW_RS12655 and SCW_RS05625 and SCW_RS05620 | -
Deoxyadenosine Kinase | ATP + 2-deoxyadenosine => ADP + dAMP(2-) + H+ | cytosol | 2.7.1.145, 2.7.1.74, 2.7.1.76 | (SCW_RS04305 or SCW_RS05160 or SCW_RS12785) and (SCW_RS12785 or SCW_RS04305 or SCW_RS05160) | -
ATP:AMP Phosphotransferase Ec:2.7.4.11 | ATP + dAMP(2-) <=> ADP + dADP | cytosol | 2.7.4.11 | SCW_RS03655 | -
adenylate kinase (dATP) | AMP + dATP <=> ADP + dADP | cytosol | - | 1157416.3.89_17.peg | -
guanylate kinase (GMPdATP) | dATP + GMP <=> dADP + GDP | cytosol | 2.7.4.8 | SCW_RS07460 or SCW_RS09565 | -
Nucleoside-Diphosphate Kinase (ATP:dADP) | ATP + dADP <=> ADP + dATP | cytosol | 2.7.4.6 | SCW_RS12745 | -
Deoxyuridine Kinase (ATP:Deoxyuridine) | ATP + Deoxyuridine => ADP + dUMP + H+ | cytosol | 2.7.1.145, 2.7.1.21 | SCW_RS06035 | -
Thymidylate Synthase | dUMP + 5,10-Methylenetetrahydrofolate => 7,8-Dihydrofolate + dTMP | cytosol | 2.1.1.45 | 1157416.3.978_20.peg | -
DTMP Kinase | ATP + dTMP => ADP + dTDP | cytosol | 2.7.4.12, 2.7.4.13, 2.7.4.9 | SCW_RS14495 | -
adenylate kinase (dTTP) | AMP + dTTP <=> ADP + dTDP | cytosol | - | 1157416.3.89_17.peg | -
Nucleoside-Diphosphate Kinase (ATP:dTDP) | ATP + dTDP <=> ADP + dTTP | cytosol | 2.7.4.6 | SCW_RS12745 | -
Deoxyuridine Phosphorylase | Deoxyuridine + phosphate <=> 2-Deoxy-D-ribose 1-phosphate + uracil | cytosol | 2.4.2.1, 2.4.2.2, 2.4.2.3, 2.4.2.4 | (SCW_RS03505 or SCW_RS03500) or SCW_RS03460 | -
Nucleoside-Diphosphate Kinase (ATP:GDP) | ATP + GDP <=> ADP + GTP | cytosol | 2.7.4.6 | SCW_RS12745 | -
Nucleoside-Diphosphate Kinase (ATP:UDP) | ATP + UDP <=> ADP + UTP | cytosol | 2.7.4.6 | 1157416.3.1950_16.peg | -
CTP Synthase (NH3) | ATP + Ammonium + UTP => ADP + CTP + 2 H+ + phosphate | cytosol | 6.3.4.2 | SCW_RS14605 | -
UTPcytidine 5-phosphotransferase | Cytidine + UTP => CMP + H+ + UDP | cytosol | 2.7.1.48 | SCW_RS04110 | -
ribonucleoside-triphosphate reductase (UTP) | Reduced thioredoxin + UTP => dUTP + H2O + Oxidized thioredoxin | cytosol | 1.17.4.2 | SCW_RS14455 | -
adenylate kinase (dUTP) | AMP + dUTP <=> ADP + dUDP | cytosol | - | 1157416.3.89_17.peg | -
Nucleoside-Diphosphate Kinase (ATP:dUDP) | ATP + dUDP <=> ADP + dUTP | cytosol | 2.7.4.6 | SCW_RS12745 | -
Uridine triphosphate:AMP phosphotransferase | AMP + UTP <=> ADP + UDP | cytosol | 2.7.4.10 | 1157416.3.89_17.peg | -
Purine-Nucleoside Phosphorylase (Adenosine) | Adenosine + phosphate <=> Adenine + alpha-D-Ribose 1-phosphate | cytosol | 2.4.2.1 | SCW_RS03500 or SCW_RS03505 | -
adenine deaminase | Adenine + H2O + H+ => Hypoxanthine + Ammonium | cytosol | 3.5.4.2 | SCW_RS05250 | -
Purine-Nucleoside Phosphorylase (Xanthosine) | phosphate + xanthosine <=> alpha-D-Ribose 1-phosphate + Xanthine | cytosol | 2.4.2.-, 2.4.2.1 | SCW_RS03500 or SCW_RS03505 | -
Ribonucleoside-Diphosphate Reductase (ADP) | ADP + Reduced thioredoxin => dADP + H2O + Oxidized thioredoxin | cytosol | 1.17.4.1 | SCW_RS05620 and SCW_RS05625 and SCW_RS12655 | -
Ribonucleoside-Diphosphate Reductase (GDP) | GDP + Reduced thioredoxin => dGDP + H2O + Oxidized thioredoxin | cytosol | 1.17.4.1 | SCW_RS05620 and SCW_RS12655 and SCW_RS05625 | -
adenylate kinase (dGTP) | AMP + dGTP <=> ADP + dGDP | cytosol | - | 1157416.3.89_17.peg | -
Deoxyguanylate Kinase (dGMP:ATP) | ATP + dGMP <=> ADP + dGDP | cytosol | 2.7.4.12, 2.7.4.13, 2.7.4.8 | SCW_RS07460 or SCW_RS09565 | -
Nucleoside-Diphosphate Kinase (ATP:dGDP) | ATP + dGDP <=> ADP + dGTP | cytosol | 2.7.4.6 | SCW_RS12745 | -
Nucleoside triphosphate tripolyhydrolase | dGTP + H2O => Deoxyguanosine + triphosphate(5-) | cytosol | 3.1.5.1 | SCW_RS12145 | -
ATP:Deoxyguanosine 5-Phosphotransferase | ATP + Deoxyguanosine => ADP + dGMP + H+ | cytosol | 2.7.1.113 | (SCW_RS12785 or SCW_RS04305 or SCW_RS05160) and (SCW_RS05160 or SCW_RS04305 or SCW_RS12785) | -
adenylate kinase (Inorganic triphosphate) | AMP + triphosphate(5-) <=> ADP + Diphosphate | cytosol | 2.7.4.3 | SCW_RS03655 | -
Ribonucleoside-Diphosphate Reductase (UDP) | Reduced thioredoxin + UDP => dUDP + H2O + Oxidized thioredoxin | cytosol | 1.17.4.1 | SCW_RS05620 and SCW_RS05625 and SCW_RS12655 | -
ribonucleoside-triphosphate reductase (ATP) | ATP + Reduced thioredoxin => dATP + H2O + Oxidized thioredoxin | cytosol | 1.17.4.2 | SCW_RS14455 | -
ribonucleoside-triphosphate reductase (GTP) | GTP + Reduced thioredoxin => dGTP + H2O + Oxidized thioredoxin | cytosol | 1.17.4.2 | SCW_RS14455 | -
Thymidine Kinase (ATP:Thymidine) | ATP + Thymidine => ADP + dTMP + H+ | cytosol | 2.7.1.145, 2.7.1.21 | SCW_RS06035 | -
uridylate kinase (UMP) | ATP + UMP => ADP + UDP | cytosol | 2.7.4.22 | 1157416.3.1520_15.peg | -
Adenylosuccinate Synthase | L-aspartate + GTP + IMP => N6-(1,2-Dicarboxyethyl)-AMP + GDP + 2 H+ + phosphate | cytosol | 6.3.4.4 | 1157416.3.32.peg | -
ITPcytidine 5-phosphotransferase | Cytidine + ITP(3-) => CMP + H+ + IDP(3-) | cytosol | 2.7.4.14 | SCW_RS08045 | -
Nucleoside-Diphosphate Kinase (ATP:IDP) | ATP + IDP(3-) <=> ADP + ITP(3-) | cytosol | 2.7.4.6 | SCW_RS12745 | -
Guanylate Kinase (GMP:ATP) | ATP + GMP <=> ADP + GDP | cytosol | 2.7.4.8 | SCW_RS07460 or SCW_RS09565 | -
GMP Reductase | GMP + 2 H+ + NADPH => IMP + NADP+ + Ammonium | cytosol | 1.7.1.7 | 1157416.3.1077.peg | -
IMP Dehydrogenase | H2O + IMP + NAD+ => H+ + NADH + Xanthosine 5-phosphate | cytosol | 1.1.1.205 | 1157416.3.46_19.peg | -
GMP Synthase | ATP + L-glutamine + H2O + Xanthosine 5-phosphate => AMP + L-glutamate + GMP + 2 H+ + Diphosphate | cytosol | 6.3.5.2 | 1157416.3.4_17.peg | -

Genes: SCW_RS05250, 1157416.3.89_17.peg, SCW_RS03655, SCW_RS05440, SCW_RS13240, 1157416.3.32.peg, SCW_RS14605, SCW_RS04110, SCW_RS08045, SCW_RS04305, SCW_RS05160, SCW_RS12785, SCW_RS07460, SCW_RS09565, SCW_RS14495, SCW_RS06035, SCW_RS03505, SCW_RS03500, SCW_RS03460, 1157416.3.1077.peg, 1157416.3.4_17.peg, 1157416.3.46_19.peg, SCW_RS12745, 1157416.3.1950_16.peg, SCW_RS12145, SCW_RS05620, SCW_RS05625, SCW_RS12655, SCW_RS14455, 1157416.3.978_20.peg, 1157416.3.1520_15.peg